Beta-alanine metabolism in Ruminococcaceae nov ERR1022451
Subsystem of AGORA2 Ruminococcaceae nov ERR1022451, a genome-scale metabolic model of Ruminococcaceae nov ERR1022451, version 2.01. It holds 3 reactions and 1 gene.

1. Aminobutyraldehyde Dehydrogenase, EC 1.2.1.-, 1.2.1.19, 1.2.1.3
   4-Aminobutanal + H2O + NAD+ => 4-Aminobutanoate + 2 H+ + NADH  (cytosol)
   Genes: ERR1022451.contigs.RAST.CDS.3085

2. 4-Aminobutyraldehyde:nad[c]+ oxidoreductase, EC 1.2.1.3
   4-Aminobutanal + H2O + NADP+ <=> 4-Aminobutanoate + 2 H+ + NADPH  (cytosol)
   Genes: ERR1022451.contigs.RAST.CDS.3085

3. Beta-Aminopropion Aldehyde:NAD+ Oxidoreductase
   beta-Aminopropion aldehyde + H2O + NAD+ => beta-alanine + 2 H+ + NADH  (cytosol)
   Genes: ERR1022451.contigs.RAST.CDS.3085